Tropheryma_whipplei_str._Twist_SEED_model (yw595/SEED): Common Pathway For Synthesis of Aromatic Compounds (DAHP synthase to chorismate)
Organism: Tropheryma whipplei str. Twist
7 reactions and 8 genes.

- NADP + Shikimate ⇌ NADPH + H+ + 3-Dehydroshikimate in the cytosol. Shikimate:NADP+ 5-oxidoreductase (EC 1.1.1.282), encoded by peg.373.
- ATP + Shikimate ⇌ ADP + 3-phosphoshikimate in the cytosol. ATP:shikimate 3-phosphotransferase (EC 2.7.1.71), encoded by peg.371.
- Phosphoenolpyruvate + 3-phosphoshikimate ⇌ Phosphate + H+ + 5-O--1-Carboxyvinyl-3-phosphoshikimate in the cytosol. Phosphoenolpyruvate:3-phosphoshikimate (EC 2.5.1.19), encoded by peg.567.
- 5-O--1-Carboxyvinyl-3-phosphoshikimate → Phosphate + H+ + Chorismate in the cytosol. 5-O-(1-Carboxyvinyl)-3-phosphoshikimate phosphate-lyase (EC 4.2.3.5), encoded by peg.372.
- H2O + Phosphoenolpyruvate + D-Erythrose4-phosphate → Phosphate + H+ + DAHP in the cytosol. Phosphoenolpyruvate:D-erythrose-4-phosphate (EC 4.1.2.15), encoded by (peg.215) or (peg.793).
- DAHP → Phosphate + H+ + 5-Dehydroquinate in the cytosol. 2-Dehydro-3-deoxy-D-arabino-heptonate 7-phosphate phosphate-lyase (EC 4.2.3.4), encoded by peg.370.
- 5-Dehydroquinate → H2O + 3-Dehydroshikimate in the cytosol. 3-Dehydroquinate hydro-lyase (EC 4.2.1.10), encoded by peg.369.

Genes: peg.373, peg.567, peg.370, peg.369, peg.372, peg.371, peg.215, peg.793